One subsystem of Rhodoluna (celawson87/reverseEcology), a genome-scale metabolic model of an organism or community that the file does not name: 6 reactions and 6 genes.
The model file names no subsystems; reactions are grouped by the subsystem or pathway that their identifiers have in BiGG, VMH, KEGG or MetaCyc, so a group may be only a fragment of its pathway.

- H2O + 4-(Phosphonooxy)-threonine → Phosphate + H+ + 4-Hydroxy-L-threonine in the cytosol. O-Phospho-4-hydroxy-L-threonine phospho-lyase (adding water) (EC 4.2.3.1), encoded by Rhodoluna_CDS_1775.
- H2O + O2 + Pyridoxamine phosphate → NH3 + Pyridoxal phosphate + H2O2 in the cytosol. Pyridoxamine-5'-phosphate:oxygen oxidoreductase (deaminating) (EC 1.4.3.5), encoded by Rhodoluna_CDS_2651.
- L-Glutamine + Glyceraldehyde3-phosphate + D-Ribulose5-phosphate → 3 H2O + Phosphate + Pyridoxal phosphate + L-Glutamate + 2 H+ in the cytosol. rxn05144, encoded by Rhodoluna_CDS_2065 or Rhodoluna_CDS_2066.
- 2-Oxoglutarate + 4-(Phosphonooxy)-threonine ⇌ L-Glutamate + 2-Oxo-3-hydroxy-4-phosphobutanoate in the cytosol. O-Phospho-4-hydroxy-L-threonine:2-oxoglutarate aminotransferase (EC 2.6.1.52), encoded by Rhodoluna_CDS_2384.
- H2O + NAD + D-Erythrose4-phosphate → NADH + 2 H+ + 4-Phosphoerythronate in the cytosol. D-erythrose 4-phosphate:NAD+ oxidoreductase (EC 1.2.1.72), encoded by Rhodoluna_CDS_2130.
- O2 + Pyridoxine phosphate → Pyridoxal phosphate + H2O2 in the cytosol. Pyridoxine 5-phosphate:oxygen oxidoreductase (deaminating) (EC 1.4.3.5), encoded by Rhodoluna_CDS_2651.

Subsystem: Vitamin B6 metabolism